One subsystem of Lactobacillus farciminis KCTC 3681 (Tjmoutinho/Lactobacillus), a genome-scale metabolic model of Companilactobacillus farciminis KCTC 3681 = DSM 20184: 4 reactions and 4 genes.
The model file names no subsystems; reactions are grouped by the subsystem or pathway that their identifiers have in BiGG, VMH, KEGG or MetaCyc, so a group may be only a fragment of its pathway.

- H2O + Cys-Gly <=> Glycine + L-Cysteine in the cytosol. L-cysteinylglycine dipeptidase (EC 3.4.11.1, 3.4.11.2, 3.4.11.23), encoded by 936140_._3_._peg_._1549 or 936140_._3_._peg_._2114.
- L-Glutamate + Cys-Gly => H2O + GSH in the cytosol. glutathione gamma-glutamylaminopeptidase (EC 2.3.2.2, 3.4.19.13), no gene assigned.
- H2O2 + 2 GSH => 2 H2O + Oxidized glutathione in the cytosol. Glutathione:hydrogen-peroxide oxidoreductase (EC 1.11.1.9), encoded by 936140_._3_._peg_._2277 or 936140_._3_._peg_._2277.
- 2 GSH + H2S2O3 <=> H+ + Sulfite + Oxidized glutathione + H2S in the cytosol. Thiosulfate:thiol sulfurtransferase (EC 2.8.1.3), encoded by 936140_._3_._peg_._1669.

Genes: 936140_._3_._peg_._1549, 936140_._3_._peg_._2114, 936140_._3_._peg_._2277, 936140_._3_._peg_._1669

Subsystem: Glutathione metabolism